Ascorbate and aldarate metabolism in Lacticaseibacillus paracasei
Subsystem of Lactobacillus paracasei strain L9 (Tjmoutinho/Lactobacillus), a genome-scale metabolic model of Lacticaseibacillus paracasei. It holds 3 reactions and 3 genes.
The model file names no subsystems; reactions are grouped by the subsystem or pathway that their identifiers have in BiGG, VMH, KEGG or MetaCyc, so a group may be only a fragment of its pathway.

1. galactarate hydro-lyase (5-dehydro-4-deoxy-D-glucarate-forming) (rxn03887_c), EC 4.2.1.42
   D-Mucic acid => H2O + 5-Dehydro-4-deoxy-D-glucarate  (cytosol)
   Genes: 1597_._20_._peg_._2201

2. L-ascorbate 6-phosphate lactonase (rxn07492_c), EC 3.1.1.-
   H2O + L-Ascorbate 6-phosphate => 3-keto-L-gulonate-6-phosphate  (cytosol)
   Genes: 1597_._20_._peg_._2928

3. rxn07493 (rxn07493_c), EC 2.7.7.-, 2.7.7.69
   Phosphate + H+ + GDP-L-galactose <=> GDP + L-Galactose 1-phosphate  (cytosol)
   Genes: 1597_._20_._peg_._1573

Genes: 1597_._20_._peg_._2201, 1597_._20_._peg_._2928, 1597_._20_._peg_._1573